A KEGG organism pathway
Organism: Escherichia coli O139:H28 E24377A (ETEC) (Prokaryotes > Bacteria > Enterobacteria > Escherichia)
Projected from a reference pathway through KEGG orthologs, so not all of it need apply to this organism.

## Reactions
L-Tyrosine <=> 3-(4-Hydroxyphenyl)pyruvate. L-Tyrosine + 2-Oxoglutarate <=> 3-(4-Hydroxyphenyl)pyruvate + L-Glutamate (R00734, EC 2.6.1.1, 2.6.1.57, 2.6.1.9). Catalysed by aspartate aminotransferase: aspC (EcE24377A_1027); histidinol-phosphate aminotransferase: hisC (EcE24377A_2312); aromatic-amino-acid transaminase: tyrB (EcE24377A_4606).
4-Maleylacetoacetate <=> 4-Fumarylacetoacetate (R03181, EC 5.2.1.2). Catalysed by maleylacetoacetate isomerase: maiA (EcE24377A_2431).
3,4-Dihydroxyphenylacetaldehyde => 3,4-Dihydroxyphenylacetate. 3,4-Dihydroxyphenylacetaldehyde + NAD+ + H2O <=> 3,4-Dihydroxyphenylacetate + NADH + H+ (R03300, EC 1.2.1.39). Catalysed by phenylacetaldehyde dehydrogenase: feaB (EcE24377A_1570).
Tyramine => 4-Hydroxyphenylacetaldehyde. Tyramine + H2O + Oxygen <=> 4-Hydroxyphenylacetaldehyde + Ammonia + Hydrogen peroxide (R02382, EC 1.4.3.21). Catalysed by primary-amine oxidase: tynA (EcE24377A_1571).
4-Hydroxyphenylacetaldehyde <=> 4-Hydroxyphenylacetate. 4-Hydroxyphenylacetaldehyde + NAD+ + H2O <=> 4-Hydroxyphenylacetate + NADH + H+ (R02695, EC 1.2.1.39). Catalysed by phenylacetaldehyde dehydrogenase: feaB.
2,5-Dihydroxybenzoate => Maleylpyruvate. 2,5-Dihydroxybenzoate + Oxygen <=> Maleylpyruvate (R02656, EC 1.13.11.4). Catalysed by gentisate 1,2-dioxygenase: gtdA (EcE24377A_2433).
3-Fumarylpyruvate => Pyruvate + Fumarate. 3-Fumarylpyruvate + H2O <=> Fumarate + Pyruvate (R01085, EC 3.7.1.20). Catalysed by fumarylpyruvate hydrolase: EcE24377A_2432.
Succinate semialdehyde => Succinate. Succinate semialdehyde + NAD+ + H2O <=> Succinate + NADH + H+ (R00713, EC 1.2.1.16). Catalysed by succinate-semialdehyde dehydrogenase / glutarate-semialdehyde dehydrogenase: gabD (EcE24377A_2941).
Succinate semialdehyde => Succinate. Succinate semialdehyde + NADP+ + H2O <=> Succinate + NADPH + H+ (R00714, EC 1.2.1.16, 1.2.1.79). Catalysed by succinate-semialdehyde dehydrogenase / glutarate-semialdehyde dehydrogenase: gabD.
Dopamine => 3,4-Dihydroxyphenylacetaldehyde. Dopamine + H2O + Oxygen <=> 3,4-Dihydroxyphenylacetaldehyde + Ammonia + Hydrogen peroxide (R04300, EC 1.4.3.21). Catalysed by primary-amine oxidase: tynA.
(R)-3-(4-Hydroxyphenyl)lactate <=> 3-(4-Hydroxyphenyl)pyruvate. (R)-3-(4-Hydroxyphenyl)lactate + NAD+ <=> 3-(4-Hydroxyphenyl)pyruvate + NADH + H+ (R03337, EC 1.1.1.237). Catalysed by hydroxycarboxylate dehydrogenase B: EcE24377A_0869.
(R)-3-(4-Hydroxyphenyl)lactate <=> 3-(4-Hydroxyphenyl)pyruvate. (R)-3-(4-Hydroxyphenyl)lactate + NADP+ <=> 3-(4-Hydroxyphenyl)pyruvate + NADPH + H+ (R03339, EC 1.1.1.237). Catalysed by hydroxycarboxylate dehydrogenase B: EcE24377A_0869.
3,4-Dihydroxyphenylethyleneglycol <=> 3,4-Dihydroxymandelaldehyde. 3,4-Dihydroxyphenylethyleneglycol + NAD+ <=> 3,4-Dihydroxymandelaldehyde + NADH + H+ (R04880, EC 1.1.1.1). Catalysed by S-(hydroxymethyl)glutathione dehydrogenase / alcohol dehydrogenase: EcE24377A_0381; acetaldehyde dehydrogenase / alcohol dehydrogenase: adhE (EcE24377A_1389); alcohol dehydrogenase, propanol-preferring: EcE24377A_1660; alcohol dehydrogenase: adhB (EcE24377A_4087).

Name of this pathway: Tyrosine metabolism - Escherichia coli O139:H28 E24377A (ETEC)
KEGG pathway ecw00350
Class: Metabolism > Amino acid metabolism
